Citrobacter_portucalensis_Metacyc (JunGeng/Microbiota-D3): Reactions with no subsystem (part 2 of 4)
Organism: Citrobacter portucalensis
844 reactions and 992 genes.

- ETR-Quinols + (2S)-2-amino-4-[(R)-methylsulfinyl]butanoic acid residue → ETR-Quinones + Protein-L-methionine + H2O in the system. periplasmic protein-L-methionine-(R)-S-oxide reductase, encoded by WP_048236876.1 or WP_057067970.1 or WP_079934006.1 or WP_079934007.1.
- ETR-Quinones + NADPH + H+ → ETR-Quinols + NADP+ in the system. NADPH dehydrogenase (quinone) (EC 1.6.5.10), encoded by LY264_RS03585.
- ETR-Quinols + (2S)-2-amino-4-[(S)-methylsulfinyl]butanoic acid residue → ETR-Quinones + Protein-L-methionine + H2O in the system. periplasmic protein-L-methionine-(S)-S-oxide reductase, encoded by WP_048236876.1 or WP_057067970.1 or WP_079934006.1 or WP_079934007.1.
- D-Amino-Acids + ETR-Quinones + H2O → 2-Oxo-carboxylates + ammonium + ETR-Quinols in the system. D-amino acid dehydrogenase;D-amino-acid:quinone oxidoreductase (deaminating) (EC 1.4.5.1), encoded by LY264_RS11190.
- Ox-Thioredoxin + Protein-L-methionine + H2O ⇌ (2S)-2-amino-4-[(R)-methylsulfinyl]butanoic acid residue + Red-Thioredoxin in the system. protein-methionine-S-oxide reductase (EC 1.8.4.12), encoded by msrB.
- d-biotin d-sulfoxide + Red-Thioredoxin ⇌ biotin + Ox-Thioredoxin + H2O in the system. biotin sulfoxide reductase, encoded by WP_079934329.1.
- ATP + biotin + H+ → biotinyl-5'-adenylate + diphosphate in the system. biotin-ATP ligase (EC 6.3.4.15), encoded by WP_003826969.1.
- Red-Thioredoxin + thiosulfate ⇌ hydrogen sulfide + Ox-Thioredoxin + H+ + sulfite in the system. thiosulfate sulfurtransferase, encoded by glpE.
- Red-Thioredoxin + Ribonucleoside-Diphosphates → 2'-deoxyribonucleoside diphosphate + Ox-Thioredoxin + H2O in the system. ribonucleoside-diphosphate reductase;ribonucleoside diphosphate reductase;ribonucleotide-diphosphate reductase (EC 1.17.4.1), encoded by nrdB.
- (2S)-2-amino-4-[(S)-methylsulfinyl]butanoic acid residue + Red-Thioredoxin → Ox-Thioredoxin + Protein-L-methionine + H2O in the system. protein-methionine-S-oxide reductase (EC 1.8.4.11), encoded by msrA.
- Alkyl-Hydro-Peroxides + Red-Thioredoxin → Alcohols + Ox-Thioredoxin + H2O in the system. peroxiredoxin;lipid hydroperoxide peroxidase;thiol peroxidase (EC 1.11.1.15), encoded by tpx or bcp or WP_079934049.1. PMID 12033427.
- L-methionine-(S)-S-oxide + Red-Thioredoxin → L-methionine + Ox-Thioredoxin + H2O in the system. methionine-S-sulfoxide reductase;methionine sulfoxide reductase (EC 1.8.4.13), encoded by msrA or WP_079934329.1.
- hydrogen peroxide + Red-Thioredoxin → Ox-Thioredoxin + 2 H2O in the system. thioredoxin peroxidase (EC 1.11.1.16), encoded by WP_003832585.1.
- L-methionine-(R)-S-oxide + Red-Thioredoxin → L-methionine + Ox-Thioredoxin + H2O in the system. methionine sulfoxide reductase;methionine-(R)-sulfoxide reductase (EC 1.8.4.14), encoded by msrB or LY264_RS10960.
- 2-oxoglutarate + 50S-Ribosomal-subunit-protein-L16-Arg + oxygen → (3R)-3-hydroxy-L-arginine residue + CO2 + succinate in the system. protein-arginine oxygenase (EC 1.14.11.47), encoded by roxA.
- 2-oxoglutarate + Aromatic-Amino-Acids ⇌ Aromatic-Oxoacids + L-glutamate in the system. aromatic-amino-acid transaminase (EC 2.6.1.57), encoded by WP_060683094.1.
- ATP + L-glutamate + a [protein] C-terminal L-glutamate → ADP + CPD0-2471 + H+ + phosphate in the system. ribosomal protein S6 modification, encoded by WP_003831660.1.
- ATP + L-glutamate + a queuosine34 in tRNA → AMP + diphosphate + 2 H+ + a tRNA containing glutamylated queuosine in the system. glutamyl-Q tRNA(Asp) synthetase, encoded by WP_079934983.1.
- 2-oxoglutarate + 1-methyl-dAMP + oxygen → CO2 + dAMP + formaldehyde + succinate in the system. 1-methyl-dAMP demethylase (EC 1.14.11.33), encoded by WP_079934555.1.
- 2-oxoglutarate + oxygen + an N3-methylcytosine in DNA → CO2 + Cytidine-In-Single-Stranded-DNAs + formaldehyde + H+ + succinate in the system. N3-methylcytosine demethylase (EC 1.14.11.33), encoded by WP_079934555.1.
- Cytidine-In-Single-Stranded-DNAs + S-Adenosyl-L-methionine → 5-Methylcytosine-DNA + S-adenosyl-L-homocysteine + H+ in the system. DNA-cytosine methyltransferase;DNA (cytosine-5) methyltransferase (EC 2.1.1.37), encoded by WP_079935377.1.
- 2-oxoglutarate + oxygen + an N1-methyladenine in DNA → CO2 + DNA with A-GO mismatch + formaldehyde + succinate in the system. N1-methyladenine demethylase (EC 1.14.11.33), encoded by WP_079934555.1.
- (S)-2-hydroxyglutarate + NAD+ ⇌ 2-oxoglutarate + NADH + H+ in the system. 2-oxoglutarate reductase ((S)-2-hydroxyglutarate-forming) (EC 1.1.1.399), encoded by serA.
- alpha-lactose ⇌ allolactose in the system. beta-galactosidase, encoded by WP_079934936.1 or WP_079935119.1.
- 2 GTP → cyclic di-3',5'-guanylate + 2 diphosphate in the system. diguanylate cyclase (EC 2.7.7.65), encoded by LY264_RS21075 or LY264_RS12140 or WP_008785647.1 or WP_060682265.1 or WP_079933988.1 or WP_079934014.1 or WP_079934931.1 or WP_079935112.1 or WP_079935321.1 or WP_079935380.1 or WP_095533161.1.
- cyclic di-3',5'-guanylate + H2O → 5'-phosphoguanylyl(3'rarr5')guanosine + H+ in the system. c-di-GMP phosphodiesterase;cyclic di-GMP phosphodiesterase (EC 3.1.4.52), encoded by WP_003831149.1 or WP_008785025.1 or WP_008785287.1 or WP_032944783.1 or WP_048235445.1 or WP_075553079.1 or WP_079934100.1 or WP_079934110.1 or WP_079934215.1 or WP_079934324.1 or WP_079934843.1 or WP_079935029.1 or WP_079935091.1 or WP_079935103.1 or WP_079935142.1 or WP_079935313.1.
- arbutin-6-phosphate + H2O → beta-D-glucose 6-phosphate + hydroquinone in the system. arbutin 6-phosphate glucohydrolase;arbutin-6-phosphate glucohydrolase (EC 3.2.1.86), encoded by WP_048236723.1 or WP_079934277.1 or WP_079935144.1.
- hydrogen peroxide + hydroquinone ⇌ 1,4-benzoquinone + 2 H2O in the system. hydroquinone:hydrogen peroxide oxidoreductase, encoded by WP_079934317.1.
- core oligosaccharide-lipid A (E. coli K-12 core type) (no GlcNAc) + M-antigen (variant) monomer undecaprenyl diphosphate → E. coli M-antigen-core oligosaccharide-lipid A + H+ + di-trans,octa-cis-undecaprenyl diphosphate in the system. O-antigen ligase, encoded by WP_079934388.1.
- core oligosaccharide-lipid A (E. coli K-12 core type) + di-trans,octa-cis-undecaprenyl diphosphate → di-trans,octa-cis-undecaprenyl phosphate + lipid A-core 1-diphosphate in the system. undecaprenyl-pyrophosphate pyrophosphatase (EC 2.7.4.29), encoded by LY264_RS08445. PMID 18047581.
- UDP-alpha-D-glucose + di-trans,octa-cis-undecaprenyl phosphate → beta-D-glucosyl-1-phosphoundecaprenol + UDP in the system. bactoprenyl glucosyl transferase (EC 2.4.1.78), encoded by LY264_RS15885.
- alpha-D-Kdo-(2rarr4)-alpha-D-Kdo-(2rarr6)-lipid A + di-trans,octa-cis-undecaprenyl diphosphate → alpha-D-Kdo-(2rarr4)-alpha-D-Kdo-(2rarr6)-lipid A 1-diphosphate + di-trans,octa-cis-undecaprenyl phosphate in the system. Kdo2-lipid A phosphotransferase (EC 2.7.4.29), encoded by LY264_RS08445. PMID 18047581.
- dCMP + H2O → 2'-deoxycytidine + phosphate in the system. dCMP phosphatase;dCMP phosphohydrolase (EC 3.1.3.89), encoded by yfbR or WP_008783904.1.
- GDP-alpha-D-mannose + H2O → GDP + MANNOSE + H+ in the system. GDP-mannose mannosyl hydrolase (EC 3.2.1.42), encoded by WP_079934509.1.
- L-idarate ⇌ D-glucarate in the system. L-idarate epimerase, encoded by WP_079934187.1.
- GDP-alpha-D-glucose + H2O → GDP + D-Glucose + H+ in the system. GDP-glucose glucosyl hydrolase (EC 3.2.1.42), encoded by WP_079934509.1.
- ALLO-THR → acetaldehyde + glycine in the system. allothreonine acetaldehyde-lyase (glycine-forming), encoded by WP_079935298.1.
- 2 ATP + H+ → bis(5'-adenosyl) tetraphosphate + diphosphate in the system. Ap4A synthetase, encoded by WP_079934790.1.
- bis(5'-adenosyl) tetraphosphate + H2O → 2 ADP + 2 H+ in the system. diadenosine tetraphosphatase (EC 3.6.1.41), encoded by WP_003829612.1.
- General-Protein-Substrates + H2O → 2 H+ + 2 C-terminal proteinogenic amino-acid residue in the system. alanyl aminopeptidase, encoded by WP_079934922.1.
- L-lysine ⇌ (R)-beta-lysine in the system. lysine 2,3-aminomutase, encoded by WP_079934481.1.
- ATP + (R)-beta-lysine + 3-methylcrotonoyl-CoA-carboxylase-lysine → AMP + EF-P-lysyl-lysine + diphosphate + H+ in the system. EF-P-lysine lysyltransferase, encoded by WP_003830517.1.
- Peptidoglycan-dimer → GlcNAc-1-6-anhydro-MurNAc-pentapeptide + NAcMur-Peptide-NAcGlc-Undecaprenols in the system. murein hydrolase, encoded by mltF or mltA or mltC or WP_016153365.1 or mltD or WP_079934412.1 or WP_122984205.1.
- DNA-3-methyladenines + H2O → 3-methyladenine + DNA with removed adenine mismatch leaving an AP site in the system. 3 methyl-adenine DNA glycosylase (EC 3.2.2.20), encoded by WP_079934328.1.
- beta-D-fructofuranose 1-phosphate + H2O → beta-D-fructofuranose + phosphate in the system. fructose-1-phosphatase, encoded by WP_008785616.1.
- D-gluconate 6-phosphate + H2O → D-gluconate + phosphate in the system. 6-phosphogluconate phosphatase;gluconate 6-phosphate phosphatase;6-phospho D-gluconate phosphatase, encoded by yieH or WP_008783904.1.
- D-gluconate + NAD+ ⇌ 5-dehydro-D-gluconate + NADH + H+ in the system. D-gluconate 5-dehydrogenase, encoded by kduD or WP_008784571.1.
- 4-nitrobenzaldehyde + NADPH + H+ → 4-nitrobenzyl alcohol + NADP+ in the system. 4-nitrobenzaldehyde reductase (EC 1.1.1.91), encoded by dkgB or WP_079934003.1.
- GDP-alpha-D-mannose + H2O → GMP + alpha-D-mannose 1-phosphate + 2 H+ in the system. GDP-mannose hydrolase, encoded by WP_008785426.1.
- alpha-D-mannose 1-phosphate + H2O → MANNOSE + phosphate in the system. mannose 1-phosphate phosphatase, encoded by WP_008783904.1.
- dTTP + H2O → diphosphate + H+ + dTMP in the system. dTTP pyrophosphatase;dTTP pyrophosphohydrolase (EC 3.6.1.9), encoded by WP_008785959.1 or nudI.
- N-ethylmaleimide + NADPH + H+ → N-ethylsuccinimide + NADP+ in the system. N-ethylmaleimide reductase, encoded by nemA.
- H2O + XTP → H+ + phosphate + XDP in the system. XTPase, encoded by yjjX.
- ITP + H2O → IDP + H+ + phosphate in the system. ITPase, encoded by yjjX.
- 3,4-dihydroxyphenylacetyl-CoA + H2O → CoA + 3,4-dihydroxyphenylacetate + H+ in the system. hydroxyphenylacetyl-CoA thioesterase, encoded by paaI.
- ADP-L-glycero-beta-D-manno-heptose + alpha-Kdo-(2->4)-alpha-Kdo-(2->6)-lipid IVA → ADP + heptosyl-Kdo2-lipid IVA + H+ in the system. ADP-heptose:Kdo2-lipid IVA-heptosyltransferase, encoded by WP_079934343.1.
- Aminopeptidase-Substrates + H2O → Amino-Acids-20 + 2 H+ + C-terminal proteinogenic amino-acid residue in the system. aminopeptidase, encoded by mtfA.
- NADH + H2O → AMP + reduced beta-nicotinamide D-ribonucleotide + 2 H+ in the system. NADH pyrophosphatase (EC 3.6.1.22), encoded by WP_003033074.1.
- GMP-N-epsilon-(N-alpha-acetyl lysine methyl ester) 5'-phosphoramidate + H2O → N-alpha-acetyl lysine methyl ester + GMP in the system. purine nucleoside phosphoramidase, encoded by WP_071444757.1.
- ATP + 1-deoxy-D-xylulose → ADP + 1-deoxy-D-xylulose 5-phosphate + H+ in the system. 1-deoxy-D-xylulose kinase, encoded by WP_079934334.1.
- Deoxy-Ribonucleoside-Monophosphates + H2O → Deoxy-Ribonucleosides + phosphate in the system. 2'-deoxyribonucleoside 5'-monophosphate phosphatase;5'-deoxynucleotidase;5'-deoxyribonucleotidase (EC 3.1.3.89), encoded by yfbR or WP_003826615.1 or WP_079934840.1.
- -Gln- + S-Adenosyl-L-methionine → S-adenosyl-L-homocysteine + H+ + N(5)-methyl-L-glutamine residue in the system. protein-(glutamine-N5) methyltransferase (EC 2.1.1.297), encoded by WP_079934771.1.
- 4-amino-2-methyl-5-(diphosphooxymethyl)pyrimidine + H2O → 4-amino-2-methyl-5-(phosphooxymethyl)pyrimidine + H+ + phosphate in the system. HMP-PP hydrolase, encoded by WP_008783948.1 or WP_048235585.1.
- thiamine diphosphate + H2O ⇌ H+ + phosphate + thiamine phosphate in the system. thiamin pyrophosphate hydrolase;thiamine diphosphate phosphatase, encoded by WP_048235585.1.
- CPD0-1181 + H2O → CPD0-1182 + CPD0-1183 in the system. peptidoglycan DD-endopeptidase MepM;murein DD-endopeptidase;peptidoglycan DD-endopeptidase MepH;meso-diaminopimelic acid-D-alanyl endopeptidase, encoded by LY264_RS14080 or mepM or mepS or mepA or WP_048234922.1 or WP_079933979.1 or WP_079934954.1 or WP_079935134.1.
- CPD0-1182 + CPD0-1183 → CPD0-1185 + D-alanine + H+ in the system. L,D-transpeptidase, encoded by WP_032942892.1 or WP_079933945.1.
- CPD0-1185 + H+ + H2O → CPD0-1183 + CPD0-1184 in the system. peptidoglycan LD-endopeptidase, encoded by mepA.
- N-terminal L-arginyl-L-alpha-amino acid residue + H2O → L-arginine + N-Terminal amino acid in the system. alkaline phosphatase aminopeptidase, encoded by WP_079934202.1. PMID 6383868, 385340, 337967.
- CPD-12991 + H2O → Amino-Acids-20 + L-aspartate in the system. isoaspartyl dipeptidase;isoaspartyl dipeptide hydrolase (EC 3.4.19.5), encoded by WP_063941608.1 or WP_079935146.1. PMID 7876157, 4880759.
- fumarate + L-aspartate → 2-iminosuccinate + H+ + succinate in the system. L-aspartate oxidase, encoded by WP_079935358.1.
- General-Protein-Substrates + H2O → 2 H+ + 2 C-terminal proteinogenic amino-acid residue in the system. serine endoprotease, encoded by degQ or WP_008785952.1.
- beta-D-fructofuranose 6-phosphate ⇌ dihydroxyacetone + D-glyceraldehyde 3-phosphate in the system. fructose-6-phosphate aldolase, encoded by fsa or WP_032942786.1.
- dihydroxyacetone + Hpr-pi-phospho-L-histidines → glycerone phosphate + PTSH-MONOMER in the system. dihydroxyacetone kinase, encoded by WP_079934753.1 or WP_079934754.1 or WP_079934755.1.
- glycerone phosphate + H2O → dihydroxyacetone + phosphate in the system. glycerone phosphate phosphatase, encoded by WP_008783904.1.
- glycerone phosphate → methylglyoxal + phosphate in the system. methylglyoxal synthase (EC 4.2.3.3), encoded by mgsA.
- methylglyoxal + NADH + H+ → acetol + NAD+ in the system. methylglyoxal reductase, encoded by WP_079933911.1.
- D-glyceraldehyde 3-phosphate + H2O → D-glyceraldehyde + phosphate in the system. D-glyceraldehyde 3-phosphate phosphatase, encoded by WP_008783904.1.
- N-methyl-L-tryptophan + oxygen + H2O → formaldehyde + hydrogen peroxide + L-tryptophan in the system. N-methyl-L-tryptophan oxidase (EC 1.5.3.2), encoded by WP_079934899.1.
- 2,3-dihydroxybenzoate + oxygen → 2-carboxymuconate + 2 H+ in the system. 2,3-dihydroxybenzoate:oxygen oxidoreductase, encoded by ftsP or WP_079934987.1.
- 3-sulfino-L-alanine + H2O → L-alanine + H+ + sulfite in the system. cysteine sulfinate desulfinase, encoded by WP_079933944.1 or WP_079934184.1.
- D-serine → ammonium + pyruvate in the system. D-serine ammonia-lyase (EC 4.3.1.18), encoded by dsdA.
- 2'-deoxyuridine in DNA + H2O → DNA with removed adenine mismatch leaving an AP site + uracil in the system. uracil-DNA glycosylase (EC 3.2.2.27), encoded by ung.
- trans-aconitate + S-Adenosyl-L-methionine → S-adenosyl-L-homocysteine + (E)-3-(methoxycarbonyl)pent-2-enedioate in the system. trans-aconitate 2-methyltransferase (EC 2.1.1.144), encoded by WP_057067518.1.
- selenophosphate + a 5-[(methylamino)methyl]-2-thiouridine34 in tRNA → thiophosphate + Mnm5Se2U-containing-tRNAs in the system. tRNA 2-selenouridine synthase, encoded by WP_057067797.1.
- ATP + H2O → ADP + H+ + phosphate in the system. glutathione exporter, encoded by cydC or WP_079934209.1 or WP_079934667.1.
- ethyl-2-methylacetoacetate + NADPH + H+ → ethyl-(2R)-methyl-(3S)-hydroxybutanoate + NADP+ in the system. beta-keto ester reductase, encoded by WP_008785816.1. PMID 11934293, 9811658, 10427017.
- alpha-D-galactose 6-phosphate ⇌ beta-D-galactose 6-phosphate in the system. D-galactose 6-phosphate 1-epimerase, encoded by WP_079933906.1.
- alpha-D-mannopyranose 6-phosphate ⇌ beta-D-mannopyranose 6-phosphate in the system. D-mannose 6-phosphate 1-epimerase, encoded by WP_079933906.1.
- 1-hexadecanoyl-2-acyl-sn-glycero-3-phosphocholine + lipid A (E. coli) → 2-Acylglycero-Phosphocholines + hepta-acylated KDO(2)-lipid (A) in the system. Lipid IVA palmitoyltransferase (EC 2.3.1.251), encoded by WP_079934605.1. PMID 11013210.
- H2O + XTP → diphosphate + H+ + XMP in the system. xanthosine triphosphate pyrophosphatase (EC 3.6.1.66), encoded by LY264_RS03975.
- ammonium + ATP + XMP → AMP + GMP + diphosphate + 2 H+ in the system. xanthosine-5'-phosphate:ammonia ligase (AMP-forming), encoded by WP_048216398.1.
- dITP + H2O → dIMP + diphosphate + H+ in the system. deoxyinosine triphosphate pyrophosphatase (EC 3.6.1.66), encoded by LY264_RS03975.
- -Gln- + S-Adenosyl-L-methionine → S-adenosyl-L-homocysteine + H+ + N(5)-methyl-L-glutamine residue in the system. protein-glutamine N-methyltransferase (EC 2.1.1.298), encoded by WP_038642381.1.
- NADPH + H+ + trans-Delta2, cis-Delta4-decadienoyl-CoA → NADP+ + (2E)-dec-2-enoyl-CoA in the system. 2,4-dienoyl-CoA reductase (EC 1.3.1.34), encoded by WP_079934938.1.
- dGTP + H2O → 2'-deoxyguanosine + triphosphate + H+ in the system. dGTP triphosphohydrolase (EC 3.1.5.1), encoded by WP_079934973.1.
- triphosphate + H2O → diphosphate + phosphate in the system. inorganic triphosphatase;triphosphate phosphatase (EC 3.6.1.25), encoded by ppa or WP_008783904.1 or WP_079935211.1.
- DNA-deoxycytidine-thymidine-dimer + hn → Cytidine-In-Single-Stranded-DNAs + DNA-thymidines in the system. deoxyribodipyrimidine photolyase (EC 4.1.99.3), encoded by WP_079934616.1.
- Deoxynucleoside 3'-phosphate + H2O → Deoxy-Ribonucleosides + phosphate in the system. 2'-deoxyribonucleoside 3'-monophosphate phosphatase (EC 3.1.3.34), encoded by WP_003826615.1.
- D-cysteine + H2O → ammonium + hydrogen sulfide + pyruvate in the system. D-cysteine desulfhydrase, PLP-dependent (EC 4.4.1.15), encoded by WP_079934682.1.
- O-phospho-L-tyrosine + H2O → phosphate + L-tyrosine in the system. O-phospho-L-tyrosine phosphatase, encoded by WP_003826615.1.
- 2'-deoxyguanosine 3'-monophosphate + H2O → 2'-deoxyguanosine + phosphate in the system. 2'-deoxyguanosine 3'-monophosphate phosphatase (EC 3.1.3.34), encoded by WP_003826615.1.
- 2'-deoxyadenosine 3'-monophosphate + H2O → 2'-deoxyadenosine + phosphate in the system. 2'-deoxyadenosine 3'-monophosphate phosphatase (EC 3.1.3.34), encoded by WP_003826615.1.
- 2'-deoxyuridine 3'-monophosphate + H2O → 2'-deoxyuridine + phosphate in the system. 2'-deoxyuridine 3'-monophosphate phosphatase (EC 3.1.3.34), encoded by WP_003826615.1.
- 2'-deoxycytidine 3'-monophosphate + H2O → 2'-deoxycytidine + phosphate in the system. 2'-deoxycytidine 3'-monophosphate phosphatase (EC 3.1.3.34), encoded by WP_003826615.1.
- cysteamine S-phosphate + H2O → cysteamine + phosphate in the system. cysteamine S-phosphate phosphatase, encoded by WP_008783904.1.
- adenosine 2'-monophosphate + H2O → adenosine + phosphate in the system. 2'AMP phosphatase, encoded by WP_008783904.1.
- guanosine 2'-monophosphate + H2O → guanosine + phosphate in the system. 2'GMP phosphatase, encoded by WP_008783904.1.
- cytidine 2'-monophosphate + H2O → cytidine + phosphate in the system. 2'CMP phosphatase, encoded by WP_008783904.1.
- cytidine + GTP → CMP + GDP + H+ in the system. cytidine kinase (EC 2.7.1.213), encoded by udk.
- uridine 2'-monophosphate + H2O → phosphate + uridine in the system. 2'UMP phosphatase, encoded by WP_008783904.1.
- GTP + uridine → GDP + H+ + UMP in the system. uridine kinase (EC 2.7.1.48), encoded by udk.
- ribose-5-phosphate + H2O → aldehydo-D-ribose + phosphate in the system. ribose 5-phosphate phosphatase, encoded by WP_008783904.1.
- L-threonine 3-O-phosphate + H2O → phosphate + L-threonine in the system. L-threonine O-3-phosphate phosphatase, encoded by WP_003826615.1 or WP_008783904.1.
- D-tartrate ⇌ oxaloacetate + H2O in the system. D-tartrate dehydratase (EC 4.2.1.81), encoded by fumA.
- (3S)-3-hydroxy-L-aspartate ⇌ ammonium + oxaloacetate in the system. L-threo-3-hydroxy aspartate dehydratase (EC 4.3.1.16), encoded by WP_079933973.1.
- FAD + -Thr- → AMP + Protein-flavinated-threonines in the system. flavin transferase (EC 2.7.1.180), encoded by WP_079934557.1. PMID 23558683.
- Cyclic-2-3-Ribonucleoside-Monophosphates + H2O → 3-Phosphomonucleotides + H+ in the system. 2',3'-cyclic nucleotide 2'-phosphodiesterase (EC 3.1.4.16), encoded by WP_079934468.1.
- 3-Phosphomonucleotides + H2O → phosphate + Ribonucleosides in the system. 3'-nucleotidase;nucleoside 3'-monophosphate phosphatase (EC 3.1.3.6), encoded by WP_003826615.1 or WP_032944818.1 or WP_079934468.1.
- (S)-3-hydroxy-(5Z)-tetradecenoyl-CoA + NAD+ ⇌ 3-oxo-(5Z)-tetradecenoyl-CoA + NADH + H+ in the system. 3-hydroxyacyl-CoA dehydrogenase (EC 1.1.1.211), encoded by WP_079934587.1 or WP_079935187.1.
- CoA + 3-oxo-(5Z)-tetradecenoyl-CoA → acetyl-CoA + (3Z)-dodec-3-enoyl-CoA in the system. 3-ketoacyl-CoA thiolase;acetyl-CoA C-acyltransferase (EC 2.3.1.16), encoded by fadI or WP_079935188.1.
- glucosyl-(heptosyl)3-Kdo2-lipid A-phosphate + UDP-alpha-D-glucuronate → glucosyl-(heptosyl)3-glucosyluronate-Kdo2-lipid A-phosphate + H+ + UDP in the system. UDP-glucuronate:LPS(HepIII) glycosyltransferase (EC 2.4.1.17), encoded by LY264_RS00635.
- scyllo-inositol + NADP+ ⇌ scyllo-inosose + NADPH + H+ in the system. scyllo-inositol dehydrogenase (NADP+) (EC 1.1.1.371), encoded by WP_071446689.1 or WP_079933986.1. PMID 20133360.
- CDP-DAG + H2O → CMP + 1-acyl-2-hexadecenoyl-sn-glycero-3-phosphate + 2 H+ in the system. CDP-diacylglycerol diphosphatase (EC 3.6.1.26), encoded by LY264_RS23620.
- dUMP + H2O → 2'-deoxyuridine + phosphate in the system. dUMP phosphohydrolase (EC 3.1.3.89), encoded by yfbR. PMID 15489502.
- dGMP + H2O → 2'-deoxyguanosine + phosphate in the system. dGMP 5'-phosphate phosphohydrolase;dGMP phosphatase (EC 3.1.3.89), encoded by WP_008783904.1 or WP_032944818.1. PMID 15489502.
- glycerophosphoserine + H2O → sn-glycerol 3-phosphate + H+ + L-serine in the system. glycerophosphoserine phosphodiesterase (EC 3.1.4.46), encoded by WP_079934304.1. PMID 18083802.
- 3 2,3-dihydroxybenzoate + 6 ATP + 3 L-serine → 6 AMP + enterobactin + 6 diphosphate + 3 H+ in the system. enterobactin synthase (EC 6.3.2.14), encoded by WP_079934790.1 or WP_079934799.1.
- enterobactin + 3 H2O → 3 N-(2,3-dihydroxybenzoyl)-L-serine + 3 H+ in the system. enterochelin esterase, encoded by WP_079934797.1.
- NADP+ + L-serine → 2-aminomalonate semialdehyde + NADPH + H+ in the system. 3-hydroxy acid dehydrogenase, encoded by WP_020996406.1.
- L-serine → ammonium + pyruvate in the system. L-serine dehydratase;L-serine ammonia-lyase;serine deaminase;L-serine deaminase (EC 4.3.1.17), encoded by LY264_RS04665 or tdcB or sdaA or WP_008785882.1 or WP_095533120.1.
- (1S,2R)-1-C-(indol-3-yl)glycerol 3-phosphate + L-serine → D-glyceraldehyde 3-phosphate + L-tryptophan + H2O in the system. tryptophan synthase (EC 4.2.1.20), encoded by trpB or WP_079935305.1.
- adenosine 2',3'-cyclic monophosphate + H2O → adenosine 3'-monophosphate + H+ in the system. adenosine 2'3'-cyclic phosphodiesterase (EC 3.1.4.16), encoded by WP_079934468.1. PMID 3005231.
- adenosine 3'-monophosphate + H2O → adenosine + phosphate in the system. adenosine 3' nucleotidase;adenosine 3'-phosphate phosphohydrolase;3'AMP phosphatase (EC 3.1.3.6), encoded by WP_008783904.1 or WP_032944818.1 or WP_079934468.1. PMID 15489502.
- cytidine 2',3'-cyclic monophosphate + H2O → cytidine-3'-monophosphate + H+ in the system. cytidine 2'3'-cyclic phosphodiesterase (EC 3.1.4.16), encoded by WP_079934468.1. PMID 3005231.
- cytidine-3'-monophosphate + H2O → cytidine + phosphate in the system. cytidine 3' nucleotidase;3'CMP phosphatase;cytidine 3'-phosphate phosphohydrolase (EC 3.1.3.6), encoded by WP_008783904.1 or WP_032944818.1 or WP_079934468.1. PMID 15489502.
- Carboxylic-esters + H2O → Alcohols + Carboxylates + H+ in the system. carboxylesterase;carboxylic ester hydrolase (EC 3.1.1.1), encoded by WP_008786336.1 or WP_071446746.1.
- uridine 2'3'-cyclic monophosphate + H2O → uridine 3'-monophosphate + H+ in the system. uridine 2'3'-cyclic phosphodiesterase (EC 3.1.4.16), encoded by WP_079934468.1. PMID 3005231.
- uridine 3'-monophosphate + H2O → phosphate + uridine in the system. uridine 3' nucleotidase;3'UMP phosphatase (EC 3.1.3.6), encoded by WP_008783904.1 or WP_079934468.1. PMID 2158995.
- beta-L-arabinofuranosyl-(1rarr2)-beta-L-arabinofuranose + H2O → 2 beta-L-arabinofuranose in the system. beta-L-arabinofuranosidase (EC 3.2.1.185), encoded by WP_079934338.1. PMID 21914802.
- carbonic acid ⇌ CO2 + H2O in the system. carbonic anhydrase (EC 4.2.1.1), encoded by WP_008786227.1.
- ammonium + ATP + hydrogencarbonate ⇌ ADP + carbamoyl phosphate + H+ + H2O in the system. carbamate kinase (EC 2.7.2.2), encoded by WP_079934172.1. PMID 16590733, 11078889.
- ATP + carbamoyl phosphate + C-terminal L-cysteine + H2O → AMP + C-terminal S-carboxamide-L-cysteinyl residue + diphosphate + H+ + phosphate in the system. carbamoyltransferase, encoded by WP_079934227.1.
- ATP + C-terminal S-carboxamide-L-cysteinyl residue → ADP + HypE-S-cyanate + H+ + phosphate in the system. [HypE]-S-carboxamide dehydratase, encoded by WP_032944749.1. PMID 15291820.
- AMP + GTP → ADP + GDP in the system. AMP kinase (GTP) (EC 2.7.4.4), encoded by adk. PMID 8650159.
- glycerophosphoglycerol + H2O → glycerol + sn-glycerol 3-phosphate + H+ in the system. glycerophosphoglycerol phosphodiesterase (EC 3.1.4.46), encoded by WP_079934304.1. PMID 18083802.
- guanosine 2',3'-cyclic monophosphate + H2O → guanosine 3'-monophosphate + H+ in the system. guanosine 2'3'-cyclic phosphodiesterase (EC 3.1.4.16), encoded by WP_079934468.1.
- guanosine 3'-monophosphate + H2O → guanosine + phosphate in the system. guanosine 3' nucleotidase (EC 3.1.3.6), encoded by WP_079934468.1. PMID 15489502.
- 2 ATP + 2 cob(II)inamide + Reduced-Flavoproteins → 2 adenosylcobinamide + Oxidized-Flavoproteins + 2 triphosphate + 2 H+ in the system. cobinamide adenosyltransferase (EC 2.5.1.17), encoded by cobO or WP_008784150.1.
- adenosylcobinamide + GTP → adenosyl-cobinamide phosphate + GDP + H+ in the system. GTP:adenosylcobinamide phosphotransferase (EC 2.7.1.156), encoded by WP_079935265.1.
- adenosylcobinamide + NTP → adenosyl-cobinamide phosphate + H+ + NDP in the system. purine triphosphate:adenosylcobinamide phosphotransferase;adenosylcobinamide kinase (EC 2.7.1.156), encoded by WP_079935265.1.
- bis(5'-adenosyl) triphosphate + H2O → ADP + AMP + 2 H+ in the system. dinucleoside polyphosphate hydrolase (EC 3.6.1.29), encoded by WP_079934840.1.
- 8-oxo-GDP + H2O → 8-oxo-GMP + H+ + phosphate in the system. 8-oxo-guanine diphosphate phosphatase;8-oxo-GDP diphosphatase, encoded by mutT. PMID 22556419.
- Beta-Lactams + H2O → CPD-8550 + H+ in the system. carbapenemase;beta-lactamase;PSE-4 beta-lactamase;penicillinase (EC 3.5.2.6), encoded by dacA or WP_048235085.1 or WP_079934480.1.
- 13(S)-HPOTE + NADPH + H+ → 13(S)-HOT + NADP+ + H2O in the system. hydroperoxylinolenate reductase, encoded by WP_032943274.1. PMID 11418106.
- ATP + H2O → ADP + H+ + phosphate in the system. ATPase;ATP phosphatase;ATP triphosphatase (EC 3.6.1.15, 3.6.1.3), encoded by ychF or ravA.
- ATP + H2O → AMP + diphosphate + H+ in the system. ATP pyrophosphatase (EC 3.6.1.8), encoded by WP_020996515.1.
- Aryl-sulfates + H2O → H+ + Phenols + sulfate in the system. arylsulfatase (EC 3.1.6.1), encoded by WP_079934031.1.
- 3 NADH + nitrite + 5 H+ → ammonium + 3 NAD+ + 2 H2O in the system. nitrite reductase - NADH dependent (EC 1.7.1.15), encoded by nirD or WP_008786307.1. PMID 4147887, 7030314, 6297458, 1435259.
- Orthophosphoric-Monoesters + H2O → Alcohols + phosphate in the system. alkaline phosphatase (EC 3.1.3.1), encoded by WP_008783904.1.
- NAD+ + Primary-Alcohols ⇌ Aldehydes + NADH + H+ in the system. alcohol dehydrogenase (EC 1.1.1.1), encoded by adhE.
- 3-chloro-D-alanine + thioglycolate → chloride + H+ + S-carboxymethyl-D-cysteine in the system. 3-chloro-D-alanine dehydrochlorinase (EC 4.5.1.2), encoded by WP_079934682.1.
- ATP → cyclic-AMP + diphosphate in the system. adenylate cyclase (EC 4.6.1.1), encoded by cyaA.
- cyclic-AMP + H2O → AMP + H+ in the system. cAMP phosphodiesterase (EC 3.1.4.53), encoded by WP_016154517.1.
- Acyl-Phosphates + H2O → Carboxylates + H+ + phosphate in the system. acylphosphatase (EC 3.6.1.7), encoded by yccX.
- isethionate + FMNH2 + oxygen → FMN + glycolaldehyde + 2 H+ + sulfite + H2O in the system. isethionate monooxygenase (EC 1.14.14.5), encoded by WP_079934920.1. PMID 10480865.
- FMN + H2O → phosphate + riboflavin in the system. FMN phosphatase (EC 3.1.3.102), encoded by WP_008783904.1 or WP_079934660.1 or WP_079935195.1.
- NADPH + 2 H+ + riboflavin → reduced riboflavin + NADP+ in the system. riboflavin reductase (EC 1.5.1.30), encoded by WP_079934191.1.
- ACYL-COA + H2O → CoA + Carboxylates + H+ in the system. acyl-CoA thioesterase;acyl-coA hydrolase (long chain) (EC 3.1.2.20), encoded by tesB or yciA.
- Acetic ester + H2O → acetate + Alcohols + H+ in the system. acetylesterase (EC 3.1.1.6), encoded by WP_079934841.1.
- 4-O-(6-O-phosphonato-beta-D-glucopyranosyl)-D-glucopyranose + H2O → D-glucose-6-phosphate + D-Glucose in the system. 6-phospho-beta-D-glucosyl-(1,4)-D-glucose glucohydrolase;6-phospho-beta-D-glucosyl-(1-4)-D-glucose glucohydrolase (EC 3.2.1.86), encoded by LY264_RS14200 or WP_079934277.1.
- (R)-NADPHX → (S)-NADPHX in the system. NADPHX epimerase (EC 5.1.99.6), encoded by WP_079934477.1. PMID 21994945.
- ADP + (S)-NADPHX → AMP + NADPH + H+ + phosphate in the system. (S)-NADPHX dehydratase (EC 4.2.1.136), encoded by WP_079934477.1. PMID 21994945.
- DNA (CONTAINING 6-O-METHYLGUANINE) + PROT-CYS → DNA-Guanines + Protein-S-methyl-L-cysteine in the system. O6-alkylguanine-DNA-alkyltransferase;O-6-methylguanine-DNA methyltransferase (EC 2.1.1.63), encoded by WP_057067381.1 or WP_079934556.1.
- Ribonucleoside-Monophosphates + H2O → phosphate + Ribonucleosides in the system. UMP phosphatase;5'-nucleotidase;ribonucleoside monophosphate phosphohydrolase;nucleoside 5'-monophosphate phosphatase;5'-ribonucleotidase;pyrimidine nucleotidase (EC 3.1.3.5), encoded by nagD or WP_003826615.1 or yjjG or WP_032944818.1 or WP_079934840.1.
- 2-amino-3-ammoniopropanoate + H2O → 2 ammonium + pyruvate in the system. 2,3-diaminopropionate ammonia-lyase (EC 4.3.1.15), encoded by WP_020996285.1.
- DNA containing an apurinic/apyrimidinic site → 3-terminal-unsaturated-sugars + 5-Phospho-terminated-DNAs + H+ in the system. DNA-AP site lyase (EC 4.2.99.18), encoded by WP_060682568.1 or WP_079933983.1.
- 3-Hydroxy-Terminated-DNAs + 5-Phospho-terminated-DNAs + NAD+ → AMP + DNA-N + beta-nicotinamide D-ribonucleotide + H+ in the system. DNA ligase (EC 6.5.1.6, 6.5.1.2), encoded by WP_079934354.1 or WP_079935164.1.
- 8-oxo-dGDP + H2O → 8-oxo-dGMP + H+ + phosphate in the system. 8-oxo-deoxyguanine diphosphate phosphatase;8-oxo-dGDP diphosphatase (EC 3.6.1.58), encoded by mutT.
- 4-nitrophenyl phosphate + H2O → 4-nitrophenol + H+ + phosphate in the system. nitrophenyl phosphatase;4-nitrophenyl phosphate phosphatase (EC 3.1.3.41), encoded by WP_008783904.1 or WP_079934840.1.
- Gcv-H + Lipoyl-ACP → Acyl carrier protein + PROTEIN-LIPOYLLYSINE + H+ in the system. lipoyl-protein ligase, encoded by WP_032942682.1.
- adenosine 3',5'-bisphosphate + H2O → AMP + phosphate in the system. 3'(2'),5'-bisphosphate nucleotidase (EC 3.1.3.7), encoded by cysQ.
- Protein-With-N-Terminal-Met + H2O → L-methionine + N-Terminal amino acid in the system. methionine aminopeptidase (EC 3.4.11.18), encoded by WP_079934972.1.
- ⇌. melibiose:H+/Na+/Li+ symporter, encoded by WP_079934337.1 or WP_079934359.1 or WP_079934407.1 or WP_079935049.1.
- (2S)-2-(formylamino)-4-(methylthio)butanoyl + H2O → formate + (2S)-2-ammonio-4-(methylsulfanyl)butanoyl in the system. peptide deformylase (EC 3.5.1.88), encoded by def.
- 3 H+ + trimethylamine N-oxide + 2 A-REDUCED-TORY-PROTEIN → trimethylamine + H2O + 2 Cytochromes-C-Oxidized in the system. trimethylamine N-oxide reductase, encoded by WP_079934545.1 or WP_079934821.1.
- ⇌. succinate:L-aspartate antiporter;L-aspartate:succinate antiporter, encoded by dcuB or dcuA or LY264_RS08515.
- 2 A-REDUCED-TORY-PROTEIN + 3 H+ + trimethylamine N-oxide → trimethylamine + H2O + 2 Cytochromes-C-Oxidized in the system. trimethylamine N-oxide reductase (EC 1.7.2.3), encoded by WP_032942601.1.
- Co2+ + precorrin-2 → cobalt-precorrin-2 + 4 H+ in the system. precorrin-2 cobaltochelatase (EC 4.99.1.3), encoded by WP_079935268.1.
- cobalt-precorrin-2 + S-Adenosyl-L-methionine → S-adenosyl-L-homocysteine + cobalt-precorrin-3 in the system. cobalt-precorrin-2 (C20)-methyltransferase (EC 2.1.1.151), encoded by LY264_RS09595.